Flavonoid, isoflavonoid, and polyphenol metabolism in Escherichia coli 3006
Subsystem of AGORA2 Escherichia coli 3006, a genome-scale metabolic model of Escherichia coli 3006, version 2.01. It holds 24 reactions and 21 genes.

1. S-Adenosyl-L-methionine:zymosterol C-methyltransferase (AMZMT)
   S-Adenosyl-L-methionine + zymosterol <-> S-Adenosyl-L-homocysteine + Fecosterol + H+  (cytosol)
   Genes: WP_000816232.1 or EC3006_RS08055

2. S-Adenosyl-L-methionine: Cycloartenol Methyltransferase (CARTNLMT)
   S-Adenosyl-L-methionine + Cycloartenol <-> 24-Methylenecycloartanol + S-Adenosyl-L-homocysteine + H+  (cytosol)
   Genes: WP_000816232.1 or EC3006_RS08055

3. S-Adenosyl-L-methionine:cytochrome-c-L-lysine N6-methyltransferase (CCLYSMT)
   Protein N6,N6-dimethyl-L-lysine + S-Adenosyl-L-methionine <-> Protein N6,N6,N6-trimethyl-L-lysine + S-Adenosyl-L-homocysteine  (cytosol)
   Genes: EC3006_RS11175

4. S-Adenosyl-L-methionine:calmodulin-L-lysine N6-methyltransferase (CLYSMT)
   S-Adenosyl-L-methionine + Calmodulin L-lysine <-> S-Adenosyl-L-homocysteine + Calmodulin N6-methyl-L-lysine + H+  (cytosol)
   Genes: EC3006_RS11175

5. S-adenosyl-L-methionine:16-methoxy-2,3-dihydro-3-hydroxytabersonine N-methyltransferase (MDHHTMT)
   16-Methoxy-2,3-dihydro-3-hydroxytabersonine + S-Adenosyl-L-methionine <-> S-Adenosyl-L-homocysteine + Deacetoxyvindoline + H+  (cytosol)
   Genes: EC3006_RS22210 or WP_000805497.1

6. S-Adenosyl-L-methionine:5,7,4-trihydroxyflavone 4-O-methyltransferase (SMTHFMT)
   S-Adenosyl-L-methionine + Apigenin <-> Acacetin + S-Adenosyl-L-homocysteine + H+  (cytosol)
   Genes: EC3006_RS14315 or WP_000098896.1

7. malonyl-CoA:4-coumaroyl-CoA malonyltransferase (cyclizing, reducing) (CCOALT)
   4-coumaroyl-CoA(4-) + 4 H+ + 3 Malonyl-CoA + NADPH <-> 3 CO2 + 4 CoA + H2O + Isoliquiritigenin + NADP+  (cytosol)
   Genes: WP_001206189.1

8. hydroxycinnamoyl-CoA:anthocyanidin 3,5-diglucoside 5-O-glucoside-6-O-hydroxycinnamoyltransferase (HCCOAHCLT)
   Caffeoyl-CoA + Pelargonidin 3,5-di-beta-D-glucoside <-> CoA + H+ + Pelargonidin 3-glucoside 5-caffeoylglucoside  (cytosol)
   Genes: EC3006_RS03685

9. hydroxycinnamoyl-CoA:anthocyanidin 3,5-diglucoside 5-O-glucoside-6-O-hydroxycinnamoyltransferase (HCCOAHCMLT)
   Caffeoyl-CoA + Delphinidin 3,5-diglucoside <-> CoA + Delphinidin 3-glucoside 5-caffoyl-glucoside + H+  (cytosol)
   Genes: EC3006_RS03685

10. hydroxycinnamoyl-CoA:anthocyanidin 3,5-diglucoside 5-O-glucoside-6-O-hydroxycinnamoyltransferase (HCCOAHCT)
   4-coumaroyl-CoA(4-) + Pelargonidin 3,5-di-beta-D-glucoside <-> Pelargonidin 3-O-beta-D-glucoside 5-O-(6-coumaroyl-beta-D-glucoside) + CoA  (cytosol)
   Genes: EC3006_RS03685

11. hydroxycinnamoyl-CoA:anthocyanidin 3,5-diglucoside 5-O-glucoside-6-O-hydroxycinnamoyltransferase (HCLCOAHCT)
   4-coumaroyl-CoA(4-) + Delphinidin 3,5-diglucoside <-> Delphinidin 3-O-beta-D-glucoside 5-O-(6-coumaroyl-beta-D-glucoside) + CoA  (cytosol)
   Genes: EC3006_RS03685

12. hydroxycinnamoyl-CoA:anthocyanidin 3,5-diglucoside 5-O-glucoside-6-O-hydroxycinnamoyltransferase (HCMLCOAHCLT)
   Caffeoyl-CoA + Cyanin <-> Cyanidin 3-glucoside 5-caffeoylglucoside + CoA + H+  (cytosol)
   Genes: EC3006_RS03685

13. hydroxycinnamoyl-CoA:anthocyanidin 3,5-diglucoside 5-O-glucoside-6-O-hydroxycinnamoyltransferase (HCMLCOAHCT)
   4-coumaroyl-CoA(4-) + Cyanin <-> Cyanidin 3-O-beta-D-glucoside 5-O-(6-coumaroyl-beta-D-glucoside) + CoA  (cytosol)
   Genes: EC3006_RS03685

14. Kievitone-hydrate hydro-lyase (KVTNHHL)
   Kievitone hydrate <-> H2O + Kievitone  (cytosol)
   Genes: EC3006_RS15945

15. 4-Methylumbelliferyl-acetate acylhydrolase (MBFRLAAH)
   4-Methylumbelliferyl acetate + H2O <-> Acetate + H+ + Hymecromone  (cytosol)
   Genes: WP_000801860.1 or EC3006_RS20530

16. Malonyl-CoA:anthranilate N-malonyltransferase (MCOAMT)
   anthranilate + Malonyl-CoA <-> CoA + N-Malonylanthranilate  (cytosol)
   Genes: EC3006_RS22060 or WP_001186650.1

17. (R)-mandelate:NAD+ 2-oxidoreductase (MNDLTOR)
   NAD+ + (R)-Mandelate <-> Benzoylformate + H+ + NADH  (cytosol)
   Genes: WP_000799956.1 or EC3006_RS05250

18. quercetin:oxygen 2,3-oxidoreductase (decyclizing) (QRCTNOR)
   O2 + Quercetin <-> 2-Protocatechoylphloroglucinolcarboxylate + carbon monoxide  (cytosol)
   Genes: WP_000639811.1

19. (R)-(+)-Citronellal:NAD+ Oxidoreductase (RCTRNLOR)
   H2O + NAD+ + (R)-(+)-Citronellal <-> Citronellate + 2 H+ + NADH  (cytosol)
   Genes: WP_000799956.1 or EC3006_RS05250

20. (S)-(-)-Citronellal:NAD+ Oxidoreductase (SCTRNLOR)
   H2O + NAD+ + (S)-3,7-Dimethyloct-6-enal <-> Citronellate + 2 H+ + NADH  (cytosol)
   Genes: EC3006_RS05250 or WP_000799956.1

21. thiomorpholine-3-carboxylate:NADP+ 5,6-oxidoreductase (TMCOR)
   NADP+ + Thiomorpholine 3-carboxylate <-> 3,4-Dehydrothiomorpholine-3-carboxylate + H+ + NADPH  (cytosol)
   Genes: EC3006_RS18570 or WP_001028096.1

22. thiomorpholine-3-carboxylate:NAD+ 5,6-oxidoreductase (TMRPNCOR)
   NAD+ + Thiomorpholine 3-carboxylate <-> 3,4-Dehydrothiomorpholine-3-carboxylate + H+ + NADH  (cytosol)
   Genes: WP_001028096.1 or EC3006_RS18570

23. violaxanthin-neoxanthin isomerase (epoxide-opening) (VXNTHNNI)
   Violaxanthin <-> Neoxanthin  (cytosol)
   Genes: EC3006_RS22865 or EC3006_RS19215

24. violaxanthin-neoxanthin isomerase (epoxide-opening) (VXTHNNXI)
   9-cis-Neoxanthin <-> 9-cis-Violaxanthin  (cytosol)
   Genes: EC3006_RS22865 or EC3006_RS19215